AGORA2 Helicobacter pylori GAM114Ai: Glycine, serine, alanine, and threonine metabolism
Organism: Helicobacter pylori GAM114Ai
15 reactions and 16 genes.
Reactions are grouped by the subsystem they have in other AGORA2 strains.

1. O3-acetyl-L-serine:pyrazole 1-(2-amino-2-carboxyethyl)transferase (ALSPT)
   O-Acetyl-L-serine + Pyrazole <=> Acetate + beta-Pyrazol-1-ylalanine + H+  (cytoplasm)
   Genes: WP_001930868.1

2. L-2-amino-3-oxobutanoate decarboxylation (spontaneous) (AOBUTDs), EC 1.1.1.381
   L-2-amino-3-oxobutanoic acid + H+ => ammonioacetone + CO2  (cytoplasm)
   Genes: HMPREF1396_RS04495

3. aspartate kinase, irreversible (ASPKi)
   L-aspartate + ATP => 4-Phospho-L-aspartate + ADP  (cytoplasm)
   Genes: 1159024.3.1172.peg

4. aspartate-semialdehyde dehydrogenase (ASAD), EC 1.2.1.11
   L-Aspartate 4-semialdehyde + NADP+ + phosphate <=> 4-Phospho-L-aspartate + H+ + NADPH  (cytoplasm)
   Genes: 1159024.3.548_2.peg

5. choline dehydrogenase (CHOLD), EC 1.1.1.-, 1.1.1.1
   Choline + NAD+ => betaine aldehyde + H+ + NADH  (cytoplasm)
   Genes: HMPREF1396_RS07915 or HMPREF1396_RS02510

6. homoserine dehydrogenase (NADH) (HSDx), EC 1.1.1.3
   L-homoserine + NAD+ <=> L-Aspartate 4-semialdehyde + H+ + NADH  (cytoplasm)
   Genes: 1159024.3.226.peg

7. homoserine dehydrogenase (NADPH) (HSDy), EC 1.1.1.3
   L-homoserine + NADP+ <=> L-Aspartate 4-semialdehyde + H+ + NADPH  (cytoplasm)
   Genes: 1159024.3.226.peg

8. homoserine kinase (HSK), EC 2.7.1.39
   ATP + L-homoserine => ADP + H+ + O-phosphonato-L-homoserine(2-)  (cytoplasm)
   Genes: 1159024.3.672_6.peg

9. Threonine Synthase (THRS), EC 4.2.3.1
   H2O + O-phosphonato-L-homoserine(2-) => phosphate + L-threonine  (cytoplasm)
   Genes: 1159024.3.140.peg

10. O-carbamoyl-L-serine ammonia-lyase (decarboxylating; pyruvate-forming) (OCSERAL)
   H2O + H+ + O-Carbamoyl-L-serine <=> CO2 + 2 Ammonium + Pyruvate  (cytoplasm)
   Genes: WP_001930579.1

11. 3-Phospho-D-glycerateNAD+ 2-oxidoreductase (PGCDr), EC 1.1.1.95
   3-Phospho-D-glycerate + NAD+ <=> 3-phosphonatooxypyruvate(3-) + H+ + NADH  (cytoplasm)
   Genes: 1159024.3.138.peg or 1159024.3.1586.peg

12. Phosphoserine Transaminase (PSERT), EC 2.6.1.52
   3-phosphonatooxypyruvate(3-) + L-glutamate => 2-Oxoglutarate + O-Phospho-L-serine  (cytoplasm)
   Genes: 1159024.3.318_2.peg

13. Phosphoserine Phosphatase (L-Serine) (PSP_L), EC 3.1.3.3
   H2O + O-Phospho-L-serine => phosphate + L-serine  (cytoplasm)
   Genes: 1159024.3.611_4.peg

14. L-Serine hydro-lyase (adding homocysteine) (CYSTS2)
   Hydrogen sulfide + L-serine => L-cysteine + H2O  (cytoplasm)
   Genes: HMPREF1396_RS06370

15. Glycine Hydroxymethyltransferase, Reversible (GHMT2r), EC 2.1.2.1
   L-serine + 5,6,7,8-Tetrahydrofolate <=> Glycine + H2O + 5,10-Methylenetetrahydrofolate  (cytoplasm)
   Genes: 1159024.3.932.peg